Genome-scale model of Yarrowia lipolytica W29 (yhong075-sketch/iyali26_gem): Fructose and mannose metabolism
Organism: Yarrowia lipolytica
12 reactions and 11 genes.

- D-fructose 1-phosphate ⇌ D-glyceraldehyde + dihydroxyacetone phosphate + 2 H+_p+1 in the cytoplasm. D-fructose 1-phosphate D-glyceraldehyde-3-phosphate-lyase (EC 4.1.2.13, 4.1.2.19), encoded by COBRAProtein267 [YALI1E30886g].
- H2O + beta-D-fructose 2,6-bisphosphate + 2 H+_p+1 → phosphate + D-fructose 6-phosphate in the cytoplasm. fructose-2,6-bisphosphate 2-phosphatase (EC 3.1.3.46), encoded by COBRAProtein349 [YALI1E20885g].
- ATP + D-fructose 6-phosphate → 2 H+_p+1 + ADP + beta-D-fructose 2,6-bisphosphate in the cytoplasm. 6-phosphofructo-2-kinase (EC 2.7.1.105), encoded by COBRAProtein68 [YALI1F35542g] or COBRAProtein67 [YALI1D26610g].
- D-mannose 6-phosphate ⇌ D-fructose 6-phosphate + 2 H+_p+1 in the cytoplasm. mannose-6-phosphate isomerase (EC 5.3.1.8), encoded by COBRAProtein487 [YALI1B23834g].
- NADP(+)_C21H28N7O17P3 + D-mannitol ⇌ H+_p+1 + NADPH + D-fructose in the cytoplasm. mannitol dehydrogenase (EC 1.1.1.138), encoded by COBRAProtein951 [YALI1B21134g].
- ATP + D-fructose → 2 H+_p+1 + ADP + D-fructose 6-phosphate in the cytoplasm. hexokinase (D-fructose:ATP) (EC 2.7.1.1, 2.7.1.4), encoded by COBRAProtein414 [YALI1B29133g].
- NAD + D-glucitol → NADH + D-fructose in the cytoplasm. D-sorbitol dehydrogenase (D-fructose producing) (EC 1.1.1.14), encoded by COBRAProtein140 [YALI1E15452g].
- ATP + D-mannose → ADP + D-mannose 6-phosphate in the cytoplasm. hexokinase (D-mannose:ATP) (EC 2.7.1.1, 2.7.1.2, 2.7.1.4, 2.7.1.60, 2.7.1.55, 2.7.1.7), encoded by COBRAProtein414 [YALI1B29133g].
- D-mannose 1-phosphate ⇌ D-mannose 6-phosphate in the cytoplasm. phosphomannomutase (EC 5.4.2.8, 5.4.2.2), encoded by COBRAProtein568 [YALI1D16290g].
- NAD + L-glucitol → NADH + L-sorbose in the cytoplasm. L-sorbitol dehydrogenase (L-sorbose-producing) (EC 1.1.1.289), encoded by COBRAProtein140 [YALI1E15452g].
- GTP + D-mannose 1-phosphate → 2 H+_p+1 + diphosphate + GDP-alpha-D-mannose in the cytoplasm. mannose-1-phosphate guanylyltransferase (EC 2.7.7.13), encoded by COBRAProtein485 [YALI1C08702g] or COBRAProtein486 [YALI1E18171g].
- ATP + Dihydroxy-Acetone → 2 H+_p+1 + ADP + dihydroxyacetone phosphate in the cytoplasm. Dihydroxyacetone kinase (EC 2.7.1.29), no gene assigned.

Genes: COBRAProtein68, COBRAProtein67, COBRAProtein267, COBRAProtein140, COBRAProtein349, COBRAProtein414, COBRAProtein485, COBRAProtein486, COBRAProtein487, COBRAProtein568, COBRAProtein951